699037.5.PATRIC.KEGGprot.bhi (csbl/cdifficile_diet_interactions): Tyrosine metabolism
Organism: an organism or community that the file does not name
5 reactions and 6 genes.
The model file names no subsystems; reactions are grouped by the subsystem or pathway that their identifiers have in BiGG, VMH, KEGG or MetaCyc, so a group may be only a fragment of its pathway.
The model names genes by KEGG entries, such as pdc:CDIF630_03291. These are probably homologs, not this organism's own genes.

1. 3,4-Dihydroxyphenylglycolaldehyde Reductase (rxn38318_c), EC 1.1.1.1
   3,4-Dihydroxymandelaldehyde + NADH + H+ <-> 3,4-Dihydroxyphenylethyleneglycol + NAD  (cytosol)
   Genes: pdc:CDIF630_03291 or toc:Toce_0214 or cdf:CD630_03340 or pdc:CDIF630_03250

2. 3-Fumarylpyruvate Fumarylhydrolase (rxn00801_c), EC 3.7.1.-, 3.7.1.20, 3.7.1.5
   3-Fumarylpyruvate + H2O -> Pyruvate + H+ + Fumarate  (cytosol)
   Genes: gej:A0V43_04730 or aqt:FN924_17550

3. Homogentisate:oxygen 1,2-oxidoreductase (decyclizing) (rxn01825_c), EC 1.13.11.5
   O2 + Homogentisate -> 4-Maleylacetoacetate + H+  (cytosol)

4. Maleylacetoacetate Isomerase (rxn32828_c), EC 5.2.1.2
   4-Maleylacetoacetate <-> Fumarylacetoacetate  (cytosol)

5. 4-Fumarylacetoacetate Fumarylhydrolase (rxn00993_c), EC 3.7.1.2
   Fumarylacetoacetate + H2O -> H+ + Fumarate + Acetoacetate  (cytosol)